iCN718 strain model 470.2423: Aminosugars metabolism
Organism: Acinetobacter baumannii strain 470.2423
9 reactions and 7 genes.

1. Glutamine-fructose-6-phosphate transaminase, EC 2.6.1.16
   D-Fructose 6-phosphate + L-Glutamine => D-Glucosamine 6-phosphate + L-Glutamate  (cytosol)
   Genes: ABAYE0089

2. Phosphoglucosamine mutase, EC 5.4.2.10
   D-Glucosamine 1-phosphate <=> D-Glucosamine 6-phosphate  (cytosol)
   Genes: ABAYE0167

3. Glucosamine-1-phosphate N-acetyltransferase, EC 2.3.1.157, 2.3.1.4
   Acetyl-CoA + D-Glucosamine 1-phosphate => N-Acetyl-D-glucosamine 1-phosphate + CoA + H+  (cytosol)
   Genes: ABAYE0090

4. UDP-N-acetylglucosamine diphosphorylase, EC 2.7.7.23
   N-Acetyl-D-glucosamine 1-phosphate + H+ + UTP C9H11N2O15P3 <=> Diphosphate + UDP-N-acetyl-D-glucosamine  (cytosol)
   Genes: ABAYE0090

5. UDP-N-acetyl-D-glucosamine 2-epimerase (Hydrolysis), EC 3.2.1.183, 5.1.3.14, 5.1.3.7
   H2O + UDP-N-acetyl-D-glucosamine <=> N-Acetyl-D-mannosamine + H+ + UDP C9H11N2O12P2  (cytosol)
   Genes: ABAYE0969

6. UDP-N-acetylglucosamine 2-epimerase, EC 5.1.3.14
   UDP-N-acetyl-D-glucosamine <=> UDP-N-acetyl-D-mannosamine  (cytosol)
   Genes: ABAYE0969

7. UDP-N-acetylglucosamine 1-carboxyvinyltransferase, EC 2.5.1.7
   Phosphoenolpyruvate + UDP-N-acetyl-D-glucosamine => Phosphate + UDP-N-acetyl-3-O-(1-carboxyvinyl)-D-glucosamine  (cytosol)
   Genes: ABAYE3133

8. UDP-N-acetylenolpyruvoylglucosamine reductase, EC 1.3.1.98
   H+ + NADPH + UDP-N-acetyl-3-O-(1-carboxyvinyl)-D-glucosamine => NADP+ + UDP-N-acetylmuramate  (cytosol)
   Genes: ABAYE1526

9. Beta-N-acetylhexosaminidase, cytosol, EC 3.2.1.52
   N,N'-diacetylchitobiose + H2O => 2 N-Acetyl-D-glucosamine  (cytosol)
   Genes: ABAYE3272

Genes: ABAYE0089, ABAYE0167, ABAYE0090, ABAYE0969, ABAYE3133, ABAYE1526, ABAYE3272